Purine metabolism in Escherichia coli (genome 562.63090)
Subsystem of BiGGr 562_63090, a genome-scale metabolic model of Escherichia coli (genome 562.63090). It holds 3 reactions and 2 genes.
The model file names no subsystems; reactions are grouped by the subsystem or pathway that their identifiers have in BiGG, VMH, KEGG or MetaCyc, so a group may be only a fragment of its pathway.

- GTP(4-) -> 3',5'-cyclic GMP(1-) + diphosphate(3-) in the cytosol. guanylate cyclase (EC 4.6.1.1, 4.6.1.2), no gene assigned.
- guanosine 3'-diphosphate 5'-triphosphate(7-) + H2O -> hydron + phosphate + guanosine 3',5'-bis(diphosphate)(6-) in the cytosol. guanosine-5'-triphosphate,3'-diphosphate diphosphatase (EC 3.6.1.11, 3.6.1.40), encoded by GHDALGHK_03250.
- guanine + H2O + hydron -> ammonium + 7H-xanthine in the cytosol. guanine deaminase (EC 3.5.4.3), encoded by GHDALGHK_04227.